Cardiolipin Biosynthesis CL(18:0/22:5(4Z,7Z,10Z,13Z,16Z)/22:5(7Z,10Z,13Z,16Z,19Z)/18:1(11Z)) (SMP0078519, PW079535)

Organism: Bos taurus
Category: Metabolic

Summary
Cardiolipin (CL) is an important component of the inner mitochondrial membrane where it constitutes about 20% of the total lipid composition. It is essential for the optimal function of numerous enzymes that are involved in mitochondrial energy metabolism. (Wikipedia) Cardiolipin biosynthesis occurs mainly in the mitochondria, but there also exists an alternative synthesis route for CDP-diacylglycerol that takes place in the endoplasmic reticulum. This second route may supplement this pathway. All membrane-localized enzymes are coloured dark green in the image. First, dihydroxyacetone phosphate (or glycerone phosphate) from glycolysis is used by the cytosolic enzyme glycerol-3-phosphate dehydrogenase [NAD(+)] to synthesize sn-glycerol 3-phosphate. Second, the mitochondrial outer membrane enzyme glycerol-3-phosphate acyltransferase esterifies an acyl-group to the sn-1 position of sn-glycerol 3-phosphate to form 1-acyl-sn-glycerol 3-phosphate (lysophosphatidic acid or LPA). Third, the enzyme 1-acyl-sn-glycerol-3-phosphate acyltransferase converts LPA into phosphatidic acid (PA or 1,2-diacyl-sn-glycerol 3-phosphate) by esterifying an acyl-group to the sn-2 position of the glycerol backbone. PA is then transferred to the inner mitochondrial membrane to continue cardiolipin synthesis. Fourth, magnesium-dependent phosphatidate cytidylyltransferase catalyzes the conversion of PA into CDP-diacylglycerol. Fifth, CDP-diacylglycerol--glycerol-3-phosphate 3-phosphatidyltransferase synthesizes phosphatidylglycerophosphate (PGP). Sixth, phosphatidylglycerophosphatase and protein-tyrosine phosphatase dephosphorylates PGP to form phosphatidylglycerol (PG). Last, cardiolipin synthase catalyzes the synthesis of cardiolipin by transferring a phosphatidyl group from a second CDP-diacylglycerol to PG. It requires a divalent metal cation cofactor.

Reactions
1. NADH + Dihydroxyacetone phosphate + Hydrogen Ion => NAD + Glycerol 3-phosphate; catalyst: Glycerol-3-phosphate dehydrogenase [NAD(+)], cytoplasmic (GPD1)
2. Stearoyl-CoA + Glycerol 3-phosphate => Coenzyme A + LPA(18:0/0:0); catalyst: Dihydroxyacetone phosphate acyltransferase (GNPAT)
3. Osbondoyl-CoA + LPA(18:0/0:0) => Coenzyme A + PA(18:0/22:5(4Z,7Z,10Z,13Z,16Z)); catalyst: 1-acyl-sn-glycerol-3-phosphate acyltransferase delta (AGPAT4)
4. Transport: PA(18:0/22:5(4Z,7Z,10Z,13Z,16Z)) [Mitochondrial Outer Membrane] => PA(18:0/22:5(4Z,7Z,10Z,13Z,16Z)) [Mitochondrial Inner Membrane]
5. Cytidine triphosphate + PA(18:0/22:5(4Z,7Z,10Z,13Z,16Z)) => CDP-DG(18:0/22:5(4Z,7Z,10Z,13Z,16Z)) + Pyrophosphate; catalyst: Phosphatidate cytidylyltransferase 2 (CDS2); EC 2.7.7.41
6. CDP-DG(18:0/22:5(4Z,7Z,10Z,13Z,16Z)) + Glycerol 3-phosphate => Cytidine monophosphate + PGP(18:0/22:5(4Z,7Z,10Z,13Z,16Z)); catalyst: CDP-diacylglycerol--glycerol-3-phosphate 3-phosphatidyltransferase, mitochondrial (PGS1); EC 2.7.8.5
7. Water + PGP(18:0/22:5(4Z,7Z,10Z,13Z,16Z)) => PG(18:0/22:5(4Z,7Z,10Z,13Z,16Z)) + Phosphate; catalyst: Protein tyrosine phosphatase, mitochondrial 1 (PTPMT1)
8. CDP-DG(22:5(7Z,10Z,13Z,16Z,19Z)/18:1(11Z)) + PG(18:0/22:5(4Z,7Z,10Z,13Z,16Z)) => Cytidine monophosphate + CL(18:0/22:5(4Z,7Z,10Z,13Z,16Z)/22:5(7Z,10Z,13Z,16Z,19Z)/18:1(11Z)); catalyst: CRLS1 protein (CRLS1)

Linked pathways
Glycolysis via Dihydroxyacetone phosphate

Proteins
Glycerol-3-phosphate dehydrogenase [NAD(+)], cytoplasmic (GPD1, Q5EA88); Phosphatidate cytidylyltransferase 2 (CDS2, A0JNC1); Dihydroxyacetone phosphate acyltransferase (GNPAT, A4IF87); CDP-diacylglycerol--glycerol-3-phosphate 3-phosphatidyltransferase, mitochondrial (PGS1, Q2KJ28); CRLS1 protein (CRLS1, A5PJS7); Protein tyrosine phosphatase, mitochondrial 1 (PTPMT1, Q2NKZ7); 1-acyl-sn-glycerol-3-phosphate acyltransferase delta (AGPAT4, Q5E9R2)

Metabolites
CDP-DG(18:0/22:5(4Z,7Z,10Z,13Z,16Z)); CDP-DG(22:5(7Z,10Z,13Z,16Z,19Z)/18:1(11Z)); CL(18:0/22:5(4Z,7Z,10Z,13Z,16Z)/22:5(7Z,10Z,13Z,16Z,19Z)/18:1(11Z)); Coenzyme A; Cytidine monophosphate; Cytidine triphosphate; Dihydroxyacetone phosphate; Glycerol 3-phosphate; Hydrogen Ion; LPA(18:0/0:0); NAD; NADH; Osbondoyl-CoA; PA(18:0/22:5(4Z,7Z,10Z,13Z,16Z)); PG(18:0/22:5(4Z,7Z,10Z,13Z,16Z)); PGP(18:0/22:5(4Z,7Z,10Z,13Z,16Z)); Phosphate; Pyrophosphate; Stearoyl-CoA; Water